Pathway: Biosynthesis of cofactors - Acidocella sp. MX-AZ03
KEGG pathway acim01240
Organism: Acidocella sp. MX-AZ03 (Prokaryotes > Bacteria > Alphaproteobacteria > Acidocella)
Projected from a reference pathway through KEGG orthologs, so not all of it need apply to this organism.
Class: Pathway map

Cobalamin biosynthesis, cobyrinate a,c-diamide => cobalamin (module M00122, complete in this genome)
1. Cob(II)yrinate a,c diamide => Adenosyl cobyrinate a,c diamide. 2 ATP + 2 Cob(II)yrinate a,c diamide + [Reduced NADPH---hemoprotein reductase] <=> 2 Triphosphate + 2 Adenosyl cobyrinate a,c diamide + [Oxidized NADPH---hemoprotein reductase] (R12184, EC 2.5.1.17). Catalysed by cob(I)alamin adenosyltransferase: cobO (GT370_20560).
2. Adenosyl cobyrinate a,c diamide => Adenosyl cobyrinate hexaamide. Adenosyl cobyrinate a,c diamide + 4 L-Glutamine + 4 ATP + 4 H2O <=> Adenosyl cobyrinate hexaamide + 4 L-Glutamate + 4 Orthophosphate + 4 ADP (R05225, EC 6.3.5.10). Catalysed by adenosylcobyric acid synthase: GT370_20565.
3. Adenosyl cobyrinate hexaamide => Adenosyl cobinamide. ATP + Adenosyl cobyrinate hexaamide + (R)-1-Aminopropan-2-ol <=> ADP + Orthophosphate + Adenosyl cobinamide (R07302, EC 6.3.1.10). Catalysed by cobalamin biosynthesis protein CobC: cobD (GT370_20580); adenosylcobinamide-phosphate synthase: cbiB (GT370_20585).
4. Adenosyl cobinamide => Adenosyl cobinamide phosphate. Adenosyl cobinamide + ATP <=> Adenosyl cobinamide phosphate + ADP (R05221, EC 2.7.1.156). Catalysed by adenosylcobinamide kinase / adenosylcobinamide-phosphate guanylyltransferase: cobU (GT370_20595). Alternatively: Adenosyl cobinamide + GTP <=> Adenosyl cobinamide phosphate + GDP (R06558, EC 2.7.1.156). Catalysed by adenosylcobinamide kinase / adenosylcobinamide-phosphate guanylyltransferase: cobU.
  Alternative to steps 3-4: Adenosyl cobyrinate hexaamide => Adenosyl cobinamide phosphate. Adenosyl cobyrinate hexaamide + D-1-Aminopropan-2-ol O-phosphate + ATP <=> Adenosyl cobinamide phosphate + ADP + Orthophosphate (R06529, EC 6.3.1.10). Catalysed by cobalamin biosynthesis protein CobC: cobD; adenosylcobinamide-phosphate synthase: cbiB.
5. Adenosyl cobinamide phosphate => Adenosine-GDP-cobinamide. Adenosyl cobinamide phosphate + GTP <=> Adenosine-GDP-cobinamide + Diphosphate (R05222, EC 2.7.7.62). Catalysed by adenosylcobinamide kinase / adenosylcobinamide-phosphate guanylyltransferase: cobU.
6. New starting compound: Dimethylbenzimidazole => N1-(5-Phospho-alpha-D-ribosyl)-5,6-dimethylbenzimidazole. Nicotinate D-ribonucleotide + Dimethylbenzimidazole <=> Nicotinate + N1-(5-Phospho-alpha-D-ribosyl)-5,6-dimethylbenzimidazole + H+ (R04148, EC 2.4.2.21). Catalysed by nicotinate-nucleotide--dimethylbenzimidazole phosphoribosyltransferase: cobT (GT370_20600).
7. N1-(5-Phospho-alpha-D-ribosyl)-5,6-dimethylbenzimidazole => alpha-Ribazole. N1-(5-Phospho-alpha-D-ribosyl)-5,6-dimethylbenzimidazole + H2O <=> alpha-Ribazole + Orthophosphate (R04594, EC 3.1.3.73). Catalysed by alpha-ribazole phosphatase: GT370_20590.
8. Adenosine-GDP-cobinamide + alpha-Ribazole => Cobamide coenzyme. Cobamide coenzyme + GMP <=> Adenosine-GDP-cobinamide + alpha-Ribazole (R05223, EC 2.7.8.26). Catalysed by adenosylcobinamide-GDP ribazoletransferase: GT370_20605.

Coenzyme A biosynthesis, pantothenate => CoA (module M00120, complete in this genome)
1. Pantothenate => D-4'-Phosphopantothenate. ATP + Pantothenate <=> ADP + D-4'-Phosphopantothenate (R03018, EC 2.7.1.33). Catalysed by type III pantothenate kinase: GT370_11915.
2. D-4'-Phosphopantothenate => (R)-4'-Phosphopantothenoyl-L-cysteine. CTP + D-4'-Phosphopantothenate + L-Cysteine <=> CMP + Diphosphate + (R)-4'-Phosphopantothenoyl-L-cysteine (R04231, EC 6.3.2.5). Catalysed by phosphopantothenoylcysteine decarboxylase / phosphopantothenate---cysteine ligase: coaBC (GT370_02340).
3. (R)-4'-Phosphopantothenoyl-L-cysteine => Pantetheine 4'-phosphate. (R)-4'-Phosphopantothenoyl-L-cysteine <=> Pantetheine 4'-phosphate + CO2 (R03269, EC 4.1.1.36). Catalysed by phosphopantothenoylcysteine decarboxylase / phosphopantothenate---cysteine ligase: coaBC.
4. Pantetheine 4'-phosphate => Dephospho-CoA. ATP + Pantetheine 4'-phosphate <=> Diphosphate + Dephospho-CoA (R03035, EC 2.7.7.3). Catalysed by pantetheine-phosphate adenylyltransferase: coaD (GT370_04495).
5. Dephospho-CoA => CoA. ATP + Dephospho-CoA <=> ADP + CoA (R00130, EC 2.7.1.24). Catalysed by dephospho-CoA kinase: coaE (GT370_17130).

Lipoic acid biosynthesis, plants and bacteria, octanoyl-ACP => dihydrolipoyl-E2/H (module M00881, complete in this genome)
1. Octanoyl-[acp] => [Lipoyl-carrier protein E2]-N6-octanoyl-L-lysine. Octanoyl-[acp] + Lipoyl-carrier protein E2 <=> [Lipoyl-carrier protein E2]-N6-octanoyl-L-lysine + Acyl-carrier protein (R12427, EC 2.3.1.181). Catalysed by lipoyl(octanoyl) transferase: lipB (GT370_06195).
2. [Lipoyl-carrier protein E2]-N6-octanoyl-L-lysine => Enzyme N6-(dihydrolipoyl)lysine. [Lipoyl-carrier protein E2]-N6-octanoyl-L-lysine + [Fe-S] cluster scaffold protein carrying a [4Fe-4S]2+ cluster + 2 S-Adenosyl-L-methionine + 2 Reduced [2Fe-2S] ferredoxin + 8 H+ <=> Enzyme N6-(dihydrolipoyl)lysine + [Fe-S] cluster scaffold protein + 2 Hydrogen sulfide + 4 Fe2+ + 2 L-Methionine + 2 5'-Deoxyadenosine + 2 Oxidized [2Fe-2S] ferredoxin (R12423, EC 2.8.1.8). Catalysed by lipoyl synthase: lipA (GT370_08205).
3. From the substrate of step 1: Octanoyl-[acp] => [Glycine cleavage system H]-N6-octanoyl-L-lysine. Octanoyl-[acp] + Glycine cleavage system H <=> [Glycine cleavage system H]-N6-octanoyl-L-lysine + Acyl-carrier protein (R12428, EC 2.3.1.181). Catalysed by lipoyl(octanoyl) transferase: lipB.
4. [Glycine cleavage system H]-N6-octanoyl-L-lysine => Dihydrolipoylprotein. [Glycine cleavage system H]-N6-octanoyl-L-lysine + [Fe-S] cluster scaffold protein carrying a [4Fe-4S]2+ cluster + 2 S-Adenosyl-L-methionine + 2 Reduced [2Fe-2S] ferredoxin + 8 H+ <=> Dihydrolipoylprotein + [Fe-S] cluster scaffold protein + 2 Hydrogen sulfide + 4 Fe2+ + 2 L-Methionine + 2 5'-Deoxyadenosine + 2 Oxidized [2Fe-2S] ferredoxin (R12424, EC 2.8.1.8). Catalysed by lipoyl synthase: lipA.

Glutathione biosynthesis, glutamate => glutathione (module M00118, complete in this genome)
1. L-Glutamate => gamma-L-Glutamyl-L-cysteine. ATP + L-Glutamate + L-Cysteine <=> ADP + Orthophosphate + gamma-L-Glutamyl-L-cysteine (R00894, EC 6.3.2.2). Catalysed by glutamate---cysteine ligase: GT370_11780.
2. gamma-L-Glutamyl-L-cysteine => Glutathione. ATP + gamma-L-Glutamyl-L-cysteine + Glycine <=> ADP + Orthophosphate + Glutathione (R00497, EC 6.3.2.3). Catalysed by glutathione synthase: gshB (GT370_13995).

Cobalamin biosynthesis, aerobic, uroporphyrinogen III => precorrin 2 => cobyrinate a,c-diamide (module M00925, partly present)
1. Uroporphyrinogen III => Precorrin 2. 2 S-Adenosyl-L-methionine + Uroporphyrinogen III <=> 2 S-Adenosyl-L-homocysteine + Precorrin 2 (R03194, EC 2.1.1.107). Catalysed by uroporphyrin-III C-methyltransferase: cobA (GT370_01870), cobA (GT370_19655).
2. Precorrin 2 => Precorrin 3A. S-Adenosyl-L-methionine + Precorrin 2 <=> S-Adenosyl-L-homocysteine + Precorrin 3A + H+ (R03948, EC 2.1.1.130). Catalysed by precorrin-2/cobalt-factor-2 C20-methyltransferase: GT370_20530.
3. Precorrin 3A => Precorrin 3B. Precorrin 3A + Oxygen + NADH + H+ <=> Precorrin 3B + NAD+ + H2O (R05217, EC 1.14.13.83). Catalysed by precorrin-3B synthase: GT370_20540.
4. Precorrin 3B => Precorrin 4. Reaction R05180. No gene is listed for this step.
5. Precorrin 4 => Precorrin 5. S-Adenosyl-L-methionine + Precorrin 4 <=> S-Adenosyl-L-homocysteine + Precorrin 5 (R05181, EC 2.1.1.133). Catalysed by precorrin-4/cobalt-precorrin-4 C11-methyltransferase: cobM (GT370_20505).
6. Precorrin 5 => Precorrin 6X. Precorrin 6X + Acetate + S-Adenosyl-L-homocysteine <=> Precorrin 5 + S-Adenosyl-L-methionine + H2O (R05219, EC 2.1.1.152). Catalysed by precorrin-6A synthase: cobF (GT370_20495).
7. Precorrin 6X => Precorrin 6Y. Precorrin 6Y + NADP+ <=> Precorrin 6X + NADPH + H+ (R05150, EC 1.3.1.54). Catalysed by precorrin-6A/cobalt-precorrin-6A reductase: GT370_20520.
8. Precorrin 6Y => Precorrin 8X. 2 S-Adenosyl-L-methionine + Precorrin 6Y <=> 2 S-Adenosyl-L-homocysteine + Precorrin 8X + CO2 (R05149, EC 2.1.1.132). Catalysed by precorrin-6B C5,15-methyltransferase / cobalt-precorrin-6B C5,C15-methyltransferase: cbiE (GT370_20515).
9. Precorrin 8X <=> Hydrogenobyrinate (R05177, EC 5.4.99.61). Catalysed by precorrin-8X/cobalt-precorrin-8 methylmutase: GT370_20535.
10. Hydrogenobyrinate => Hydrogenobyrinate a,c diamide. Reaction R05224. No gene is listed for this step.
11. Hydrogenobyrinate a,c diamide => Cob(II)yrinate a,c diamide. Hydrogenobyrinate a,c diamide + Cobalt ion + ATP + H2O <=> Cob(II)yrinate a,c diamide + Orthophosphate + ADP + H+ (R05227, EC 6.6.1.2). Catalysed by cobaltochelatase CobN: cobN (GT370_20545); cobaltochelatase CobS: cobS (GT370_12105).

Tetrahydrofolate biosynthesis, mediated by ribA and trpF, GTP => THF (module M00840, partly present)
1. GTP => 2,5-Diamino-6-(5-phospho-D-ribosylamino)pyrimidin-4(3H)-one. GTP + 4 H2O <=> Formate + 2,5-Diamino-6-(5-phospho-D-ribosylamino)pyrimidin-4(3H)-one + 2 Orthophosphate (R00425, EC 3.5.4.25). Catalysed by GTP cyclohydrolase II: ribA (GT370_01080); 3,4-dihydroxy 2-butanone 4-phosphate synthase / GTP cyclohydrolase II: ribB (GT370_03960).
2. 2,5-Diamino-6-(5-phospho-D-ribosylamino)pyrimidin-4(3H)-one => Dihydroneopterin phosphate. Reaction R11072. No gene is listed for this step.
3. Dihydroneopterin phosphate => 7,8-Dihydroneopterin. Reaction R04621. No gene is listed for this step.
4. 7,8-Dihydroneopterin => 6-(Hydroxymethyl)-7,8-dihydropterin. 7,8-Dihydroneopterin <=> Glycolaldehyde + 6-(Hydroxymethyl)-7,8-dihydropterin (R03504, EC 4.1.2.25). Catalysed by 7,8-dihydroneopterin aldolase/epimerase/oxygenase: folB (GT370_16265).
5. 6-(Hydroxymethyl)-7,8-dihydropterin => 6-Hydroxymethyl-7,8-dihydropterin diphosphate. ATP + 6-(Hydroxymethyl)-7,8-dihydropterin <=> AMP + 6-Hydroxymethyl-7,8-dihydropterin diphosphate (R03503, EC 2.7.6.3). Catalysed by 2-amino-4-hydroxy-6-hydroxymethyldihydropteridine diphosphokinase: folK (GT370_01570).
6. From the product of step 4: 6-(Hydroxymethyl)-7,8-dihydropterin => Dihydropteroate. 6-(Hydroxymethyl)-7,8-dihydropterin + 4-Aminobenzoate <=> Dihydropteroate + H2O (R03066, EC 2.5.1.15). Catalysed by dihydropteroate synthase: folP (GT370_10715).
7. From the product of step 5: 6-Hydroxymethyl-7,8-dihydropterin diphosphate => Dihydropteroate. 6-Hydroxymethyl-7,8-dihydropterin diphosphate + 4-Aminobenzoate <=> Diphosphate + Dihydropteroate (R03067, EC 2.5.1.15). Catalysed by dihydropteroate synthase: folP.
8. Dihydropteroate => Dihydrofolate. ATP + Dihydropteroate + L-Glutamate <=> ADP + Orthophosphate + Dihydrofolate (R02237, EC 6.3.2.12, 6.3.2.17). Catalysed by dihydrofolate synthase / folylpolyglutamate synthase: GT370_17460.
9. Dihydrofolate <=> Tetrahydrofolate. Tetrahydrofolate + NAD+ <=> Dihydrofolate + NADH + H+ (R00936, EC 1.5.1.3). Catalysed by dihydrofolate reductase: GT370_13435. Alternatively: Tetrahydrofolate + NADP+ <=> Dihydrofolate + NADPH + H+ (R00939, EC 1.5.1.3). Catalysed by dihydrofolate reductase: GT370_13435.

Pimeloyl-ACP biosynthesis, BioC-BioH pathway, malonyl-ACP => pimeloyl-ACP (module M00572, partly present)
1. Malonyl-[acyl-carrier protein] => Malonyl-[acp] methyl ester. Reaction R09543. No gene is listed for this step.
2. Malonyl-[acp] methyl ester => 3-Ketoglutaryl-[acp] methyl ester. Malonyl-[acp] methyl ester + Malonyl-[acyl-carrier protein] <=> 3-Ketoglutaryl-[acp] methyl ester + CO2 + Acyl-carrier protein (R10115, EC 2.3.1.179). Catalysed by 3-oxoacyl-[acyl-carrier-protein] synthase II: fabF (GT370_16570).
3. 3-Ketoglutaryl-[acp] methyl ester => 3-Hydroxyglutaryl-[acp] methyl ester. 3-Ketoglutaryl-[acp] methyl ester + NADPH + H+ <=> 3-Hydroxyglutaryl-[acp] methyl ester + NADP+ (R10116, EC 1.1.1.100). Catalysed by 3-oxoacyl-[acyl-carrier protein] reductase: GT370_10415, fabG (GT370_16560).
4. 3-Hydroxyglutaryl-[acp] methyl ester => Enoylglutaryl-[acp] methyl ester. 3-Hydroxyglutaryl-[acp] methyl ester <=> Enoylglutaryl-[acp] methyl ester + H2O (R10117, EC 4.2.1.59). Catalysed by 3-hydroxyacyl-[acyl-carrier-protein] dehydratase: fabZ (GT370_06545).
5. Enoylglutaryl-[acp] methyl ester => Glutaryl-[acp] methyl ester. Reaction R10118. No gene is listed for this step.
6. Glutaryl-[acp] methyl ester => 3-Ketopimeloyl-[acp] methyl ester. Glutaryl-[acp] methyl ester + Malonyl-[acyl-carrier protein] <=> 3-Ketopimeloyl-[acp] methyl ester + CO2 + Acyl-carrier protein (R10119, EC 2.3.1.179). Catalysed by 3-oxoacyl-[acyl-carrier-protein] synthase II: fabF.
7. 3-Ketopimeloyl-[acp] methyl ester => 3-Hydroxypimeloyl-[acp] methyl ester. 3-Ketopimeloyl-[acp] methyl ester + NADPH + H+ <=> 3-Hydroxypimeloyl-[acp] methyl ester + NADP+ (R10120, EC 1.1.1.100). Catalysed by 3-oxoacyl-[acyl-carrier protein] reductase: GT370_10415, fabG.
8. 3-Hydroxypimeloyl-[acp] methyl ester => Enoylpimeloyl-[acp] methyl ester. 3-Hydroxypimeloyl-[acp] methyl ester <=> Enoylpimeloyl-[acp] methyl ester + H2O (R10121, EC 4.2.1.59). Catalysed by 3-hydroxyacyl-[acyl-carrier-protein] dehydratase: fabZ.
9. Enoylpimeloyl-[acp] methyl ester => Pimeloyl-[acyl-carrier protein] methyl ester. Reaction R10122. No gene is listed for this step.
10. Pimeloyl-[acyl-carrier protein] methyl ester => Pimeloyl-[acyl-carrier protein]. Reaction R09725. No gene is listed for this step.

Adenine ribonucleotide biosynthesis, IMP => ADP,ATP (module M00049, partly present)
1. IMP => N6-(1,2-Dicarboxyethyl)-AMP. Reaction R01135. No gene is listed for this step.
2. N6-(1,2-Dicarboxyethyl)-AMP => AMP. N6-(1,2-Dicarboxyethyl)-AMP <=> Fumarate + AMP (R01083, EC 4.3.2.2). Catalysed by adenylosuccinate lyase: purB (GT370_04570).
3. AMP => ADP. ATP + AMP <=> 2 ADP (R00127, EC 2.7.4.3). Catalysed by adenylate kinase: GT370_11120.
4. ADP => ATP. ATP + NDP <=> ADP + Nucleoside triphosphate (R00331, EC 2.7.4.6). Catalysed by nucleoside-diphosphate kinase: ndk (GT370_14200).

Pyrimidine ribonucleotide biosynthesis, UMP => UDP/UTP,CDP/CTP (module M00052, partly present)
1. UMP <=> UDP. ATP + UMP <=> ADP + UDP (R00158, EC 2.7.4.22). Catalysed by uridylate kinase: pyrH (GT370_06595).
2. UDP <=> UTP. ATP + UDP <=> ADP + UTP (R00156, EC 2.7.4.6). Catalysed by nucleoside-diphosphate kinase: ndk.
3. UTP => CTP. Reaction R00571 or R00573. No gene is listed for this step.
4. CTP <=> CDP. ATP + CDP <=> ADP + CTP (R00570, EC 2.7.4.6). Catalysed by nucleoside-diphosphate kinase: ndk.

C1-unit interconversion, prokaryotes (module M00140, partly present)
1. Tetrahydrofolate => 5,10-Methylenetetrahydrofolate. 5,10-Methylenetetrahydrofolate + Glycine + H2O <=> Tetrahydrofolate + L-Serine (R00945, EC 2.1.2.1). Catalysed by glycine hydroxymethyltransferase: GT370_03940.
2. 5,10-Methylenetetrahydrofolate <=> 5,10-Methenyltetrahydrofolate. 5,10-Methylenetetrahydrofolate + NADP+ <=> 5,10-Methenyltetrahydrofolate + NADPH (R01220, EC 1.5.1.5). Catalysed by methylenetetrahydrofolate dehydrogenase (NADP+) / methenyltetrahydrofolate cyclohydrolase: folD (GT370_07850).
3. 5,10-Methenyltetrahydrofolate <=> 10-Formyltetrahydrofolate. 5,10-Methenyltetrahydrofolate + H2O <=> 10-Formyltetrahydrofolate + H+ (R01655, EC 3.5.4.9). Catalysed by methylenetetrahydrofolate dehydrogenase (NADP+) / methenyltetrahydrofolate cyclohydrolase: folD.
4. 10-Formyltetrahydrofolate => Tetrahydrofolate. Reaction R00943. No gene is listed for this step.

NAD biosynthesis, aspartate => quinolinate => NAD (module M00115, partly present)
1. L-Aspartate => Iminoaspartate. Reaction R00481 or R07410 or R07407. No gene is listed for this step.
2. Iminoaspartate => Quinolinate. Quinolinate + 2 H2O + Orthophosphate <=> Iminoaspartate + Glycerone phosphate (R04292, EC 2.5.1.72). Catalysed by quinolinate synthase: nadA (GT370_03355).
3. Quinolinate => Nicotinate D-ribonucleotide. Reaction R03348. No gene is listed for this step.
4. Nicotinate D-ribonucleotide => Deamino-NAD+. ATP + Nicotinate D-ribonucleotide <=> Diphosphate + Deamino-NAD+ (R03005, EC 2.7.7.18). Catalysed by nicotinate-nucleotide adenylyltransferase: GT370_06795.
5. Deamino-NAD+ => NAD+. ATP + Deamino-NAD+ + Ammonia <=> AMP + Diphosphate + NAD+ (R00189, EC 6.3.1.5). Catalysed by NAD+ synthase: GT370_16420.

Pantothenate biosynthesis, valine/L-aspartate => pantothenate (module M00119, partly present)
1. L-Valine <=> 3-Methyl-2-oxobutanoic acid. L-Valine + 2-Oxoglutarate <=> 3-Methyl-2-oxobutanoic acid + L-Glutamate (R01214, EC 2.6.1.42). Catalysed by branched-chain amino acid aminotransferase: GT370_14810.
2. 3-Methyl-2-oxobutanoic acid => 2-Dehydropantoate. 5,10-Methylenetetrahydrofolate + 3-Methyl-2-oxobutanoic acid + H2O <=> Tetrahydrofolate + 2-Dehydropantoate (R01226, EC 2.1.2.11). Catalysed by 3-methyl-2-oxobutanoate hydroxymethyltransferase: panB (GT370_01525).
3. 2-Dehydropantoate => (R)-Pantoate. Reaction R02472. No gene is listed for this step.
4. New starting compound: L-Aspartate => beta-Alanine. Reaction R00489. No gene is listed for this step.
5. (R)-Pantoate + beta-Alanine => Pantothenate. ATP + (R)-Pantoate + beta-Alanine <=> AMP + Diphosphate + Pantothenate (R02473, EC 6.3.2.1). Catalysed by pantoate--beta-alanine ligase: panC (GT370_05820).

Biotin biosynthesis, pimeloyl-ACP/CoA => biotin (module M00123, partly present)
1. Pimeloyl-[acyl-carrier protein] => 8-Amino-7-oxononanoate. Pimeloyl-[acyl-carrier protein] + L-Alanine <=> 8-Amino-7-oxononanoate + Acyl-carrier protein + CO2 (R10124, EC 2.3.1.47). Catalysed by 8-amino-7-oxononanoate synthase: GT370_03370.
2. New starting compound: Pimeloyl-CoA => 8-Amino-7-oxononanoate. Pimeloyl-CoA + L-Alanine <=> 8-Amino-7-oxononanoate + CoA + CO2 (R03210, EC 2.3.1.47). Catalysed by 8-amino-7-oxononanoate synthase: GT370_03370.
3. 8-Amino-7-oxononanoate => 7,8-Diaminononanoate. Reaction R03231. No gene is listed for this step.
4. 7,8-Diaminononanoate => Dethiobiotin. Reaction R03182. No gene is listed for this step.
5. Dethiobiotin => Biotin. Dethiobiotin + Sulfur donor + 2 S-Adenosyl-L-methionine + 2 e- + 2 H+ <=> Biotin + 2 L-Methionine + 2 5'-Deoxyadenosine (R01078, EC 2.8.1.6). Catalysed by biotin synthase: bioB (GT370_11400).

Further reactions
  Cobalt-sirohydrochlorin => Cobalt-factor III. Cobalt-sirohydrochlorin + S-Adenosyl-L-methionine <=> Cobalt-factor III + S-Adenosyl-L-homocysteine (R05808, EC 2.1.1.151). Catalysed by precorrin-2/cobalt-factor-2 C20-methyltransferase: GT370_20530.
  Cobalt-precorrin 4 => Cobalt-precorrin 5A. Cobalt-precorrin 4 + S-Adenosyl-L-methionine <=> Cobalt-precorrin 5A + S-Adenosyl-L-homocysteine (R05810, EC 2.1.1.271). Catalysed by precorrin-4/cobalt-precorrin-4 C11-methyltransferase: cobM.
  Cobalt-precorrin 6 => Cobalt-dihydro-precorrin 6. Cobalt-precorrin 6 + NADH + H+ <=> Cobalt-dihydro-precorrin 6 + NAD+ (R05812, EC 1.3.1.106). Catalysed by precorrin-6A/cobalt-precorrin-6A reductase: GT370_20520.
  Cobalt-dihydro-precorrin 6 => Cobalt-precorrin 7. Cobalt-dihydro-precorrin 6 + S-Adenosyl-L-methionine <=> Cobalt-precorrin 7 + S-Adenosyl-L-homocysteine + CO2 (R07774, EC 2.1.1.196). Catalysed by precorrin-6B C5,15-methyltransferase / cobalt-precorrin-6B C5,C15-methyltransferase: cbiE.
  Cobalt-precorrin 7 => Cobalt-precorrin 8. Cobalt-precorrin 7 + S-Adenosyl-L-methionine <=> Cobalt-precorrin 8 + S-Adenosyl-L-homocysteine (R07775, EC 2.1.1.289). Catalysed by precorrin-6B C5,15-methyltransferase / cobalt-precorrin-6B C5,C15-methyltransferase: cbiE.
  Cobalt-precorrin 8 <=> Cobyrinate (R05814, EC 5.4.99.60). Catalysed by precorrin-8X/cobalt-precorrin-8 methylmutase: GT370_20535.
  L-Glutamate => L-Glutamyl-tRNA(Glu). tRNA(Glu) + L-Glutamate + ATP <=> L-Glutamyl-tRNA(Glu) + Diphosphate + AMP (R05578, EC 6.1.1.17). Catalysed by glutamyl-tRNA synthetase: gltX (GT370_09400).
  Coproporphyrinogen III => Protoporphyrinogen IX. Coproporphyrinogen III + Oxygen <=> Protoporphyrinogen IX + 2 CO2 + 2 H2O (R03220, EC 1.3.3.3). Catalysed by coproporphyrinogen III oxidase: hemF (GT370_08170).
  Coproporphyrinogen III => Protoporphyrinogen IX. Coproporphyrinogen III + 2 S-Adenosyl-L-methionine <=> Protoporphyrinogen IX + 2 CO2 + 2 L-Methionine + 2 5'-Deoxyadenosine (R06895, EC 1.3.98.3). Catalysed by oxygen-independent coproporphyrinogen III oxidase: GT370_09470.
  Protoporphyrinogen IX => Protoporphyrin. Protoporphyrinogen IX + 3 Acceptor <=> Protoporphyrin + 3 Reduced acceptor (R12605, EC 1.3.99.-). Catalysed by protoporphyrinogen IX oxidase: hemJ (GT370_15575).
  2,5-Diamino-6-(5-phospho-D-ribosylamino)pyrimidin-4(3H)-one => 5-Amino-6-(5'-phosphoribosylamino)uracil. 2,5-Diamino-6-(5-phospho-D-ribosylamino)pyrimidin-4(3H)-one + H2O <=> 5-Amino-6-(5'-phosphoribosylamino)uracil + Ammonia (R03459, EC 3.5.4.26). Catalysed by diaminohydroxyphosphoribosylaminopyrimidine deaminase / 5-amino-6-(5-phosphoribosylamino)uracil reductase: ribD (GT370_03950).
  5-Amino-6-(5'-phosphoribosylamino)uracil => 5-Amino-6-(5'-phospho-D-ribitylamino)uracil. 5-Amino-6-(5'-phospho-D-ribitylamino)uracil + NADP+ <=> 5-Amino-6-(5'-phosphoribosylamino)uracil + NADPH + H+ (R03458, EC 1.1.1.193). Catalysed by diaminohydroxyphosphoribosylaminopyrimidine deaminase / 5-amino-6-(5-phosphoribosylamino)uracil reductase: ribD.
  D-Ribulose 5-phosphate => L-3,4-Dihydroxybutan-2-one 4-phosphate. D-Ribulose 5-phosphate <=> L-3,4-Dihydroxybutan-2-one 4-phosphate + Formate (R07281, EC 4.1.99.12). Catalysed by 3,4-dihydroxy 2-butanone 4-phosphate synthase / GTP cyclohydrolase II: ribB.
  5-Amino-6-(1-D-ribitylamino)uracil + L-3,4-Dihydroxybutan-2-one 4-phosphate => 6,7-Dimethyl-8-(D-ribityl)lumazine. 5-Amino-6-(1-D-ribitylamino)uracil + L-3,4-Dihydroxybutan-2-one 4-phosphate <=> 6,7-Dimethyl-8-(D-ribityl)lumazine + 2 H2O + Orthophosphate (R04457, EC 2.5.1.78). Catalysed by 6,7-dimethyl-8-ribityllumazine synthase: GT370_03815, ribH (GT370_03965).
  Riboflavin => FMN. ATP + Riboflavin <=> ADP + FMN (R00549, EC 2.7.1.26). Catalysed by riboflavin kinase / FMN adenylyltransferase: GT370_11675.
  FMN => FAD. ATP + FMN <=> Diphosphate + FAD (R00161, EC 2.7.7.2). Catalysed by riboflavin kinase / FMN adenylyltransferase: GT370_11675.
  1-Deoxy-D-xylulose 5-phosphate + Iminoglycine + Thiocarboxy-[sulfur-carrier protein] => 2-[(2R,5Z)-2-Carboxy-4-methylthiazol-5(2H)-ylidene]ethyl phosphate. 1-Deoxy-D-xylulose 5-phosphate + Iminoglycine + Thiocarboxy-[sulfur-carrier protein] <=> 2-[(2R,5Z)-2-Carboxy-4-methylthiazol-5(2H)-ylidene]ethyl phosphate + Sulfur-carrier protein + 2 H2O (R10247, EC 2.8.1.10). Catalysed by thiazole synthase: GT370_17115.
  Aminoimidazole ribotide => 4-Amino-2-methyl-5-(phosphooxymethyl)pyrimidine. Aminoimidazole ribotide + S-Adenosyl-L-methionine <=> 4-Amino-2-methyl-5-(phosphooxymethyl)pyrimidine + 5'-Deoxyadenosine + L-Methionine + Formate + CO (R03472, EC 4.1.99.17). Catalysed by phosphomethylpyrimidine synthase: thiC (GT370_10815).
  Thiamin monophosphate => Thiamin diphosphate. ATP + Thiamin monophosphate <=> ADP + Thiamin diphosphate (R00617, EC 2.7.4.16). Catalysed by thiamine-monophosphate kinase: thiL (GT370_03975).
  Demethylmenaquinol => Menaquinol. Demethylmenaquinol + S-Adenosyl-L-methionine <=> Menaquinol + S-Adenosyl-L-homocysteine (R09736, EC 2.1.1.163). Catalysed by demethylmenaquinone methyltransferase / 2-methoxy-6-polyprenyl-1,4-benzoquinol methylase: ubiE (GT370_02345).
  2-Polyprenyl-6-methoxyphenol => 2-Methoxy-6-all-trans-polyprenyl-1,4-benzoquinol. 2-Polyprenyl-6-methoxyphenol + Oxygen <=> 2-Methoxy-6-all-trans-polyprenyl-1,4-benzoquinol + H2O (R12658, EC 1.14.13.-). Catalysed by 2-octaprenyl-6-methoxyphenol hydroxylase: GT370_08520.
  2-Methoxy-6-all-trans-polyprenyl-1,4-benzoquinol => 5-Methoxy-2-methyl-3-(all-trans-polyprenyl)benzene-1,4-diol. S-Adenosyl-L-methionine + 2-Methoxy-6-all-trans-polyprenyl-1,4-benzoquinol <=> S-Adenosyl-L-homocysteine + 5-Methoxy-2-methyl-3-(all-trans-polyprenyl)benzene-1,4-diol (R09737, EC 2.1.1.201). Catalysed by demethylmenaquinone methyltransferase / 2-methoxy-6-polyprenyl-1,4-benzoquinol methylase: ubiE.
  5-Methoxy-2-methyl-3-(all-trans-polyprenyl)benzene-1,4-diol => 3-Demethylubiquinol. 5-Methoxy-2-methyl-3-(all-trans-polyprenyl)benzene-1,4-diol + Reduced acceptor + Oxygen <=> 3-Demethylubiquinol + Acceptor + H2O (R12067, EC 1.14.99.60). Catalysed by 3-demethoxyubiquinol 3-hydroxylase: GT370_01125.
  UDP-glucose => UDP-glucuronate. UDP-glucose + H2O + 2 NAD+ <=> UDP-glucuronate + 2 NADH + 2 H+ (R00286, EC 1.1.1.22). Catalysed by UDPglucose 6-dehydrogenase: GT370_13290.
  L-Gulonate => L-Gulono-1,4-lactone. L-Gulono-1,4-lactone + H2O <=> L-Gulonate (R02933, EC 3.1.1.17). Catalysed by gluconolactonase: GT370_15055.
  2-Oxo-3-hydroxy-4-phosphobutanoate <=> O-Phospho-4-hydroxy-L-threonine. O-Phospho-4-hydroxy-L-threonine + 2-Oxoglutarate <=> 2-Oxo-3-hydroxy-4-phosphobutanoate + L-Glutamate (R05085, EC 2.6.1.52). Catalysed by phosphoserine aminotransferase: GT370_02960.
  3-Amino-2-oxopropyl phosphate => Pyridoxine phosphate. 3-Amino-2-oxopropyl phosphate + 1-Deoxy-D-xylulose 5-phosphate <=> Pyridoxine phosphate + Orthophosphate + 2 H2O (R05838, EC 2.6.99.2). Catalysed by pyridoxine 5-phosphate synthase: GT370_02690.
  Pyridoxine phosphate => Pyridoxal phosphate. Pyridoxine phosphate + Oxygen <=> Hydrogen peroxide + Pyridoxal phosphate (R00278, EC 1.4.3.5). Catalysed by pyridoxamine 5'-phosphate oxidase: pdxH (GT370_04045).
  L-Glutamine => Carbamoyl phosphate. 2 ATP + L-Glutamine + HCO3- + H2O <=> 2 ADP + Orthophosphate + L-Glutamate + Carbamoyl phosphate (R00575, EC 6.3.5.5). Catalysed by carbamoyl-phosphate synthase large subunit: carB (GT370_01250).
  Carbamoyl phosphate => N-Carbamoyl-L-aspartate. Carbamoyl phosphate + L-Aspartate <=> Orthophosphate + N-Carbamoyl-L-aspartate (R01397, EC 2.1.3.2). Catalysed by aspartate carbamoyltransferase catalytic subunit: GT370_04330.
  N-Carbamoyl-L-aspartate => (S)-Dihydroorotate. (S)-Dihydroorotate + H2O <=> N-Carbamoyl-L-aspartate (R01993, EC 3.5.2.3). Catalysed by dihydroorotase: GT370_04325, GT370_16470.
  (S)-Dihydroorotate => Orotate. (S)-Dihydroorotate + NAD+ <=> Orotate + H+ + NADH (R01869, EC 1.3.1.14). Catalysed by dihydroorotate dehydrogenase (NAD+) catalytic subunit: GT370_18300.
  (8S)-3',8-Cyclo-7,8-dihydroguanosine 5'-triphosphate => Precursor Z. (8S)-3',8-Cyclo-7,8-dihydroguanosine 5'-triphosphate + H2O <=> Precursor Z + Diphosphate (R11372, EC 4.6.1.17). Catalysed by cyclic pyranopterin monophosphate synthase: moaC (GT370_11310).
  Precursor Z => Molybdopterin. Precursor Z + 2 Thiocarboxy-[sulfur-carrier protein] <=> Molybdopterin + 2 Sulfur-carrier protein (R09395, EC 2.8.1.12). Catalysed by molybdopterin synthase catalytic subunit: GT370_17305.
  Molybdopterin => Adenylated molybdopterin. ATP + Molybdopterin <=> Diphosphate + Adenylated molybdopterin (R09726, EC 2.7.7.75). Catalysed by molybdopterin adenylyltransferase: moaB (GT370_02250).
  3-Aminopropanal => beta-Alanine. 3-Aminopropanal + NAD+ + H2O <=> beta-Alanine + NADH + H+ (R00904, EC 1.2.1.3). Catalysed by aldehyde dehydrogenase (NAD+): GT370_10775, GT370_20390.
  Chorismate => 4-Amino-4-deoxychorismate. Chorismate + L-Glutamine <=> 4-Amino-4-deoxychorismate + L-Glutamate (R01716, EC 2.6.1.85). Catalysed by para-aminobenzoate synthetase component I: GT370_14095.
  Phylloquinone => Phylloquinol. Phylloquinone + NADH + H+ <=> Phylloquinol + NAD+ (R03816, EC 1.6.5.2). Catalysed by NAD(P)H dehydrogenase (quinone): GT370_18325; NAD(P)H dehydrogenase (quinone): GT370_09865.
  Heme => Heme O. Heme + H2O + trans,trans-Farnesyl diphosphate <=> Heme O + Diphosphate (R07411, EC 2.5.1.141). Catalysed by heme o synthase: GT370_13235.
  7,8-Dihydroneopterin 3'-triphosphate => 6-Pyruvoyltetrahydropterin. 7,8-Dihydroneopterin 3'-triphosphate <=> 6-Pyruvoyltetrahydropterin + Triphosphate (R04286, EC 4.2.3.12). Catalysed by 6-pyruvoyltetrahydropterin/6-carboxytetrahydropterin synthase: GT370_17590.
  Menaquinone => Menaquinol. Menaquinone + H+ + NADH <=> Menaquinol + NAD+ (R02964, EC 1.6.5.2). Catalysed by NAD(P)H dehydrogenase (quinone): GT370_18325; NAD(P)H dehydrogenase (quinone): GT370_09865.
  NAD+ => NADP+. ATP + NAD+ <=> ADP + NADP+ (R00104, EC 2.7.1.23). Catalysed by NAD+ kinase: GT370_03740.
  Dihydrofolate <=> Folate. Dihydrofolate + NAD+ <=> Folate + NADH + H+ (R02235, EC 1.5.1.3). Catalysed by dihydrofolate reductase: GT370_13435.
  Folate => Tetrahydrofolate. Tetrahydrofolate + 2 NAD+ <=> Folate + 2 NADH + 2 H+ (R00937, EC 1.5.1.3). Catalysed by dihydrofolate reductase: GT370_13435.
  Tetrahydrofolate <=> THF-L-glutamate. ATP + Tetrahydrofolate + L-Glutamate <=> ADP + Orthophosphate + THF-L-glutamate (R00942, EC 6.3.2.17). Catalysed by dihydrofolate synthase / folylpolyglutamate synthase: GT370_17460.
  Folate => Tetrahydrofolate. Tetrahydrofolate + 2 NADP+ <=> Folate + 2 NADPH + 2 H+ (R00940, EC 1.5.1.3). Catalysed by dihydrofolate reductase: GT370_13435.
  Dihydrofolate <=> Folate. Dihydrofolate + NADP+ <=> Folate + NADPH + H+ (R02236, EC 1.5.1.3). Catalysed by dihydrofolate reductase: GT370_13435.
  UDP-glucuronate <=> UDP-D-galacturonate (R01385, EC 5.1.3.6). Catalysed by UDP-glucuronate 4-epimerase: GT370_15180.
  Thiamine => 5-(2-Hydroxyethyl)-4-methylthiazole + 4-Amino-5-hydroxymethyl-2-methylpyrimidine. Thiamine + H2O <=> 4-Amino-5-hydroxymethyl-2-methylpyrimidine + 5-(2-Hydroxyethyl)-4-methylthiazole + H+ (R02133, EC 3.5.99.2). Catalysed by thiaminase (transcriptional activator TenA): tenA (GT370_07840).
  Enzyme N6-(dihydrolipoyl)lysine <=> Enzyme N6-(lipoyl)lysine. Enzyme N6-(dihydrolipoyl)lysine + NAD+ <=> Enzyme N6-(lipoyl)lysine + NADH + H+ (R07618, EC 1.8.1.4). Catalysed by dihydrolipoyl dehydrogenase: lpdA (GT370_02695).
  L-Methionine => S-Adenosyl-L-methionine. Orthophosphate + Diphosphate + S-Adenosyl-L-methionine <=> ATP + L-Methionine + H2O (R00177, EC 2.5.1.6). Catalysed by S-adenosylmethionine synthetase: metK (GT370_02295).
  Nicotinamide => Nicotinate. Nicotinamide + H2O <=> Nicotinate + Ammonia (R01268, EC 3.5.1.19). Catalysed by nicotinamidase/pyrazinamidase: pncA (GT370_11280).
  Nicotinate => Nicotinate D-ribonucleotide. Nicotinate D-ribonucleotide + Diphosphate + ADP + Orthophosphate <=> Nicotinate + 5-Phospho-alpha-D-ribose 1-diphosphate + ATP + H2O + H+ (R01724, EC 6.3.4.21). Catalysed by nicotinate phosphoribosyltransferase: GT370_16425.
  Cob(I)alamin => Cobamide coenzyme. ATP + Cob(I)alamin <=> Triphosphate + Cobamide coenzyme (R01492, EC 2.5.1.17). Catalysed by cob(I)alamin adenosyltransferase: cobO.
  L-Cysteine => [Enzyme]-S-sulfanylcysteine. [Enzyme]-cysteine + L-Cysteine <=> [Enzyme]-S-sulfanylcysteine + L-Alanine (R07460, EC 2.8.1.7). Catalysed by cysteine desulfurase: GT370_01940.
  Reduced FMN => Dimethylbenzimidazole. Reduced FMN + Oxygen <=> Dimethylbenzimidazole + D-Erythrose 4-phosphate + H2O (R09083, EC 1.13.11.79). Catalysed by 5,6-dimethylbenzimidazole synthase: bluB (GT370_20575).
  7,8-Dihydrobiopterin => Tetrahydrobiopterin. Tetrahydrobiopterin + NADP+ <=> 7,8-Dihydrobiopterin + NADPH + H+ (R11765, EC 1.5.1.3). Catalysed by dihydrofolate reductase: GT370_13435.
  THF-polyglutamate <=> THF-polyglutamate. ATP + THF-polyglutamate(n) + L-Glutamate <=> ADP + Orthophosphate + THF-polyglutamate(n+1) (R04241, EC 6.3.2.17). Catalysed by dihydrofolate synthase / folylpolyglutamate synthase: GT370_17460.

Modules complete in this genome
  Glutathione biosynthesis, glutamate => glutathione (M00118)
  Coenzyme A biosynthesis, pantothenate => CoA (M00120)
  Cobalamin biosynthesis, cobyrinate a,c-diamide => cobalamin (M00122)
  Lipoic acid biosynthesis, plants and bacteria, octanoyl-ACP => dihydrolipoyl-E2/H (M00881)
